Exchange and demand reactions in an organism or community that the file does not name
Subsystem of pairedModel_5D01_Kbase.sbml_C1R06_Kbase (ashi198/FBA_analysis), a genome-scale metabolic model of an organism or community that the file does not name. It holds 6 reactions.

Boundary reactions, cytosol_0, enters the system: DNA replication; RNA transcription; Protein biosynthesis; DNA replication; RNA transcription; Protein biosynthesis.